Reactions with no subsystem in Saccharomyces cerevisiae S288C (part 53 of 132)
Subsystem of modelSCE_EST (edkerk/pcSecYeastSpecies), a genome-scale metabolic model of Saccharomyces cerevisiae S288C. It holds 21264 reactions and 874 genes.

10197. r_YNL129W_subunit_degradation
   312 H2O + 312 ATP + YNL129W_subunit -> 312 H+ + 312 phosphate + 12 L-glutamate + 3 L-methionine + 13 L-alanine + 6 L-glutamine + 312 ADP + 25 L-aspartate + 9 L-glycine + 7 L-arginine + 13 L-asparagine + 14 L-serine + 3 L-cysteine + 5 L-histidine + 17 L-isoleucine + 9 L-proline + 12 L-threonine + 4 L-tryptophan + 10 L-tyrosine + 20 L-leucine + 28 L-lysine + 14 L-phenylalanine + 17 L-valine  (cytoplasm)

10198. r_YNL130C_subunit_degradation
   510 H2O + 510 ATP + YNL130C_subunit -> 510 H+ + 510 phosphate + 10 L-glutamate + 15 L-methionine + 23 L-alanine + 15 L-glutamine + 510 ADP + 14 L-aspartate + 22 L-glycine + 8 L-arginine + 11 L-asparagine + 29 L-serine + 8 L-cysteine + 11 L-histidine + 37 L-isoleucine + 18 L-proline + 29 L-threonine + 7 L-tryptophan + 23 L-tyrosine + 41 L-leucine + 11 L-lysine + 37 L-phenylalanine + 25 L-valine  (cytoplasm)

10199. r_YNL142W_SP_degradation
   27 H2O + 27 ATP + YNL142W_sp -> 27 H+ + 27 phosphate + L-glutamate + L-methionine + 27 ADP + 5 L-glycine + 2 L-asparagine + 2 L-serine + L-proline + 6 L-threonine + L-tyrosine + L-leucine + L-phenylalanine  (cytoplasm)

10200. r_YNL169C_subunit_degradation
   650 H2O + 650 ATP + YNL169C_subunit -> 650 H+ + 650 phosphate + 30 L-glutamate + 15 L-methionine + 25 L-alanine + 17 L-glutamine + 650 ADP + 21 L-aspartate + 36 L-glycine + 29 L-arginine + 28 L-asparagine + 43 L-serine + 5 L-cysteine + 12 L-histidine + 21 L-isoleucine + 22 L-proline + 26 L-threonine + 8 L-tryptophan + 13 L-tyrosine + 48 L-leucine + 32 L-lysine + 33 L-phenylalanine + 37 L-valine  (cytoplasm)

10201. r_YNL202W_subunit_degradation
   379 H2O + 379 ATP + YNL202W_subunit -> 379 H+ + 379 phosphate + 14 L-glutamate + 4 L-methionine + 36 L-alanine + 7 L-glutamine + 379 ADP + 14 L-aspartate + 29 L-glycine + 9 L-arginine + 12 L-asparagine + 15 L-serine + 5 L-cysteine + 4 L-histidine + 16 L-isoleucine + 8 L-proline + 17 L-threonine + 2 L-tryptophan + 7 L-tyrosine + 27 L-leucine + 27 L-lysine + 15 L-phenylalanine + 25 L-valine  (cytoplasm)

10202. r_YNL219C_SP_degradation
   27 H2O + 27 ATP + YNL219C_sp -> 27 H+ + 27 phosphate + L-methionine + L-alanine + 27 ADP + L-arginine + L-asparagine + L-serine + L-cysteine + 2 L-isoleucine + 2 L-threonine + L-tyrosine + 6 L-leucine + L-lysine + L-phenylalanine + 2 L-valine  (cytoplasm)

10203. r_YNL256W_subunit_degradation
   1071 H2O + 1071 ATP + YNL256W_subunit -> 1071 H+ + 1071 phosphate + 55 L-glutamate + 20 L-methionine + 39 L-alanine + 31 L-glutamine + 1071 ADP + 52 L-aspartate + 38 L-glycine + 35 L-arginine + 44 L-asparagine + 67 L-serine + 12 L-cysteine + 21 L-histidine + 71 L-isoleucine + 38 L-proline + 41 L-threonine + 7 L-tryptophan + 20 L-tyrosine + 76 L-leucine + 60 L-lysine + 36 L-phenylalanine + 62 L-valine  (cytoplasm)

10204. r_YNL267W_subunit_degradation
   1385 H2O + 1385 ATP + YNL267W_subunit -> 1385 H+ + 1385 phosphate + 74 L-glutamate + 28 L-methionine + 71 L-alanine + 47 L-glutamine + 1385 ADP + 69 L-aspartate + 48 L-glycine + 53 L-arginine + 75 L-asparagine + 107 L-serine + 8 L-cysteine + 22 L-histidine + 60 L-isoleucine + 32 L-proline + 60 L-threonine + 5 L-tryptophan + 27 L-tyrosine + 109 L-leucine + 78 L-lysine + 44 L-phenylalanine + 50 L-valine  (cytoplasm)

10205. r_YNL292W_subunit_degradation
   523 H2O + 523 ATP + YNL292W_subunit -> 523 H+ + 523 phosphate + 41 L-glutamate + 8 L-methionine + 25 L-alanine + 20 L-glutamine + 523 ADP + 22 L-aspartate + 23 L-glycine + 15 L-arginine + 14 L-asparagine + 31 L-serine + 2 L-cysteine + 8 L-histidine + 19 L-isoleucine + 15 L-proline + 24 L-threonine + 2 L-tryptophan + 12 L-tyrosine + 36 L-leucine + 44 L-lysine + 12 L-phenylalanine + 31 L-valine  (cytoplasm)

10206. r_YNL315C_subunit_degradation
   413 H2O + 413 ATP + YNL315C_subunit -> 413 H+ + 413 phosphate + 24 L-glutamate + 12 L-methionine + 15 L-alanine + 23 L-glutamine + 413 ADP + 14 L-aspartate + 11 L-glycine + 15 L-arginine + 18 L-asparagine + 22 L-serine + 2 L-cysteine + 9 L-histidine + 13 L-isoleucine + 18 L-proline + 16 L-threonine + 4 L-tryptophan + 7 L-tyrosine + 31 L-leucine + 29 L-lysine + 16 L-phenylalanine + 20 L-valine  (cytoplasm)

10207. r_YNR001C_subunit_degradation
   622 H2O + 622 ATP + YNR001C_subunit -> 622 H+ + 622 phosphate + 39 L-glutamate + 6 L-methionine + 41 L-alanine + 15 L-glutamine + 622 ADP + 19 L-aspartate + 35 L-glycine + 21 L-arginine + 13 L-asparagine + 36 L-serine + L-cysteine + 13 L-histidine + 25 L-isoleucine + 23 L-proline + 26 L-threonine + 6 L-tryptophan + 20 L-tyrosine + 57 L-leucine + 39 L-lysine + 18 L-phenylalanine + 27 L-valine  (cytoplasm)

10208. r_YNR030W_SP_degradation
   27 H2O + 27 ATP + YNR030W_sp -> 27 H+ + 27 phosphate + L-methionine + L-alanine + L-glutamine + 27 ADP + L-aspartate + L-arginine + 2 L-serine + L-histidine + 2 L-isoleucine + 2 L-threonine + L-tryptophan + 4 L-leucine + L-phenylalanine + 3 L-valine  (cytoplasm)

10209. r_YNR041C_subunit_degradation
   483 H2O + 483 ATP + YNR041C_subunit -> 483 H+ + 483 phosphate + 7 L-glutamate + 16 L-methionine + 33 L-alanine + 8 L-glutamine + 483 ADP + 10 L-aspartate + 35 L-glycine + 21 L-arginine + 8 L-asparagine + 36 L-serine + 6 L-cysteine + L-histidine + 22 L-isoleucine + 19 L-proline + 17 L-threonine + 12 L-tryptophan + 15 L-tyrosine + 48 L-leucine + 20 L-lysine + 19 L-phenylalanine + 20 L-valine  (cytoplasm)

10210. r_YNR060W_SP_degradation
   23 H2O + 23 ATP + YNR060W_sp -> 23 H+ + 23 phosphate + L-methionine + 2 L-alanine + L-glutamine + 23 ADP + 2 L-serine + L-histidine + 2 L-isoleucine + 5 L-leucine + 3 L-phenylalanine + L-valine  (cytoplasm)

10211. r_YNR067C_SP_degradation
   20 H2O + 20 ATP + YNR067C_sp -> 20 H+ + 20 phosphate + L-glutamate + L-methionine + L-glutamine + 20 ADP + L-serine + L-cysteine + L-threonine + L-tyrosine + 6 L-leucine + 2 L-phenylalanine + L-valine  (cytoplasm)

10212. r_YOL011W_SP_degradation
   33 H2O + 33 ATP + YOL011W_sp -> 33 H+ + 33 phosphate + L-methionine + 4 L-alanine + L-glutamine + 33 ADP + L-arginine + L-asparagine + 3 L-serine + L-cysteine + 6 L-isoleucine + L-proline + L-tyrosine + 3 L-leucine + L-lysine + 2 L-phenylalanine  (cytoplasm)

10213. r_YOL033W_subunit_degradation
   696 H2O + 696 ATP + YOL033W_subunit -> 696 H+ + 696 phosphate + 35 L-glutamate + 13 L-methionine + 27 L-alanine + 15 L-glutamine + 696 ADP + 28 L-aspartate + 28 L-glycine + 29 L-arginine + 26 L-asparagine + 39 L-serine + 11 L-cysteine + 16 L-histidine + 35 L-isoleucine + 26 L-proline + 24 L-threonine + 5 L-tryptophan + 20 L-tyrosine + 65 L-leucine + 51 L-lysine + 26 L-phenylalanine + 18 L-valine  (cytoplasm)

10214. r_YOL052C_subunit_degradation
   514 H2O + 514 ATP + YOL052C_subunit -> 514 H+ + 514 phosphate + 30 L-glutamate + 10 L-methionine + 15 L-alanine + 14 L-glutamine + 514 ADP + 28 L-aspartate + 14 L-glycine + 9 L-arginine + 20 L-asparagine + 28 L-serine + 8 L-cysteine + 12 L-histidine + 19 L-isoleucine + 13 L-proline + 31 L-threonine + 6 L-tryptophan + 19 L-tyrosine + 40 L-leucine + 35 L-lysine + 28 L-phenylalanine + 18 L-valine  (cytoplasm)

10215. r_YOL068C_subunit_degradation
   653 H2O + 653 ATP + YOL068C_subunit -> 653 H+ + 653 phosphate + 25 L-glutamate + 15 L-methionine + 21 L-alanine + 18 L-glutamine + 653 ADP + 33 L-aspartate + 20 L-glycine + 18 L-arginine + 31 L-asparagine + 30 L-serine + 11 L-cysteine + 14 L-histidine + 38 L-isoleucine + 25 L-proline + 27 L-threonine + 3 L-tryptophan + 16 L-tyrosine + 56 L-leucine + 48 L-lysine + 27 L-phenylalanine + 28 L-valine  (cytoplasm)

10216. r_YOL077W_A_subunit_degradation
   88 H2O + 88 ATP + YOL077W_A_subunit -> 88 H+ + 88 phosphate + 4 L-glutamate + 3 L-methionine + 6 L-alanine + 2 L-glutamine + 88 ADP + 4 L-aspartate + 5 L-glycine + 3 L-asparagine + 2 L-serine + 3 L-histidine + 4 L-isoleucine + 5 L-proline + 3 L-threonine + 2 L-tyrosine + 7 L-leucine + 10 L-lysine + 3 L-phenylalanine + 3 L-valine  (cytoplasm)

10217. r_YOL096C_subunit_degradation
   405 H2O + 405 ATP + YOL096C_subunit -> 405 H+ + 405 phosphate + 22 L-glutamate + 12 L-methionine + 10 L-alanine + 15 L-glutamine + 405 ADP + 19 L-aspartate + 16 L-glycine + 18 L-arginine + 16 L-asparagine + 18 L-serine + 9 L-cysteine + 9 L-histidine + 22 L-isoleucine + 10 L-proline + 16 L-threonine + 7 L-tryptophan + 8 L-tyrosine + 31 L-leucine + 21 L-lysine + 14 L-phenylalanine + 20 L-valine  (cytoplasm)

10218. r_YOL140W_subunit_degradation
   549 H2O + 549 ATP + YOL140W_subunit -> 549 H+ + 549 phosphate + 33 L-glutamate + 7 L-methionine + 36 L-alanine + 13 L-glutamine + 549 ADP + 19 L-aspartate + 32 L-glycine + 15 L-arginine + 20 L-asparagine + 25 L-serine + 6 L-cysteine + 12 L-histidine + 30 L-isoleucine + 15 L-proline + 26 L-threonine + 2 L-tryptophan + 12 L-tyrosine + 37 L-leucine + 37 L-lysine + 19 L-phenylalanine + 28 L-valine  (cytoplasm)

10219. r_YOL143C_subunit_degradation
   219 H2O + 219 ATP + YOL143C_subunit -> 219 H+ + 219 phosphate + 12 L-glutamate + 9 L-methionine + 16 L-alanine + 4 L-glutamine + 219 ADP + 9 L-aspartate + 16 L-glycine + 7 L-arginine + 6 L-asparagine + 7 L-serine + L-cysteine + 6 L-histidine + 15 L-isoleucine + 6 L-proline + 7 L-threonine + 3 L-tryptophan + 3 L-tyrosine + 12 L-leucine + 11 L-lysine + 5 L-phenylalanine + 15 L-valine  (cytoplasm)

10220. r_YOR040W_subunit_degradation
   370 H2O + 370 ATP + YOR040W_subunit -> 370 H+ + 370 phosphate + 17 L-glutamate + 10 L-methionine + 13 L-alanine + 10 L-glutamine + 370 ADP + 17 L-aspartate + 23 L-glycine + 16 L-arginine + 16 L-asparagine + 17 L-serine + 8 L-cysteine + 10 L-histidine + 19 L-isoleucine + 10 L-proline + 18 L-threonine + 3 L-tryptophan + 13 L-tyrosine + 25 L-leucine + 18 L-lysine + 9 L-phenylalanine + 14 L-valine  (cytoplasm)

10221. r_YOR065W_subunit_degradation
   401 H2O + 401 ATP + YOR065W_subunit -> 401 H+ + 401 phosphate + 18 L-glutamate + 7 L-methionine + 36 L-alanine + 7 L-glutamine + 401 ADP + 15 L-aspartate + 22 L-glycine + 16 L-arginine + 11 L-asparagine + 22 L-serine + 4 L-cysteine + 8 L-histidine + 10 L-isoleucine + 22 L-proline + 20 L-threonine + 6 L-tryptophan + 14 L-tyrosine + 25 L-leucine + 19 L-lysine + 12 L-phenylalanine + 16 L-valine  (cytoplasm)

10222. r_YOR074C_subunit_degradation
   395 H2O + 395 ATP + YOR074C_subunit -> 395 H+ + 395 phosphate + 15 L-glutamate + 11 L-methionine + 12 L-alanine + 11 L-glutamine + 395 ADP + 30 L-aspartate + 23 L-glycine + 18 L-arginine + 8 L-asparagine + 12 L-serine + 5 L-cysteine + 7 L-histidine + 19 L-isoleucine + 18 L-proline + 16 L-threonine + 4 L-tryptophan + 11 L-tyrosine + 29 L-leucine + 26 L-lysine + 18 L-phenylalanine + 12 L-valine  (cytoplasm)

10223. r_YOR095C_subunit_degradation
   335 H2O + 335 ATP + YOR095C_subunit -> 335 H+ + 335 phosphate + 17 L-glutamate + 2 L-methionine + 21 L-alanine + 9 L-glutamine + 335 ADP + 20 L-aspartate + 22 L-glycine + 11 L-arginine + 12 L-asparagine + 17 L-serine + 2 L-cysteine + 5 L-histidine + 21 L-isoleucine + 10 L-proline + 7 L-threonine + L-tryptophan + 7 L-tyrosine + 21 L-leucine + 21 L-lysine + 11 L-phenylalanine + 22 L-valine  (cytoplasm)

10224. r_YOR099W_SP_degradation
   27 H2O + 27 ATP + YOR099W_sp -> 27 H+ + 27 phosphate + 2 L-methionine + 2 L-alanine + L-glutamine + 27 ADP + L-glycine + L-serine + 2 L-isoleucine + 2 L-proline + L-tyrosine + 4 L-leucine + 4 L-lysine + L-valine  (cytoplasm)

10225. r_YOR100C_subunit_degradation
   425 H2O + 425 ATP + YOR100C_subunit -> 425 H+ + 425 phosphate + 12 L-glutamate + 8 L-methionine + 28 L-alanine + 12 L-glutamine + 425 ADP + 7 L-aspartate + 34 L-glycine + 10 L-arginine + 15 L-asparagine + 31 L-serine + 3 L-cysteine + 3 L-histidine + 21 L-isoleucine + 16 L-proline + 24 L-threonine + 2 L-tryptophan + 7 L-tyrosine + 28 L-leucine + 26 L-lysine + 18 L-phenylalanine + 23 L-valine  (cytoplasm)

10226. r_YOR108W_subunit_degradation
   785 H2O + 785 ATP + YOR108W_subunit -> 785 H+ + 785 phosphate + 42 L-glutamate + 13 L-methionine + 49 L-alanine + 20 L-glutamine + 785 ADP + 32 L-aspartate + 35 L-glycine + 30 L-arginine + 36 L-asparagine + 47 L-serine + 8 L-cysteine + 14 L-histidine + 39 L-isoleucine + 30 L-proline + 33 L-threonine + 7 L-tryptophan + 19 L-tyrosine + 43 L-leucine + 39 L-lysine + 22 L-phenylalanine + 47 L-valine  (cytoplasm)

10227. r_YOR125C_subunit_degradation
   302 H2O + 302 ATP + YOR125C_subunit -> 302 H+ + 302 phosphate + 15 L-glutamate + 5 L-methionine + 24 L-alanine + 10 L-glutamine + 302 ADP + 10 L-aspartate + 13 L-glycine + 13 L-arginine + 8 L-asparagine + 15 L-serine + 3 L-cysteine + 12 L-histidine + 15 L-isoleucine + 10 L-proline + 16 L-threonine + 3 L-tryptophan + 7 L-tyrosine + 21 L-leucine + 13 L-lysine + 8 L-phenylalanine + 13 L-valine  (cytoplasm)

10228. r_YOR130C_subunit_degradation
   379 H2O + 379 ATP + YOR130C_subunit -> 379 H+ + 379 phosphate + 14 L-glutamate + 3 L-methionine + 27 L-alanine + 11 L-glutamine + 379 ADP + 8 L-aspartate + 27 L-glycine + 8 L-arginine + 10 L-asparagine + 23 L-serine + 6 L-cysteine + 4 L-histidine + 23 L-isoleucine + 9 L-proline + 19 L-threonine + 4 L-tryptophan + 5 L-tyrosine + 28 L-leucine + 24 L-lysine + 19 L-phenylalanine + 21 L-valine  (cytoplasm)

10229. r_YOR136W_subunit_degradation
   479 H2O + 479 ATP + YOR136W_subunit -> 479 H+ + 479 phosphate + 19 L-glutamate + 5 L-methionine + 29 L-alanine + 7 L-glutamine + 479 ADP + 15 L-aspartate + 28 L-glycine + 18 L-arginine + 21 L-asparagine + 33 L-serine + 3 L-cysteine + 7 L-histidine + 29 L-isoleucine + 20 L-proline + 30 L-threonine + L-tryptophan + 9 L-tyrosine + 34 L-leucine + 20 L-lysine + 13 L-phenylalanine + 29 L-valine  (cytoplasm)

10230. r_YOR142W_subunit_degradation
   427 H2O + 427 ATP + YOR142W_subunit -> 427 H+ + 427 phosphate + 19 L-glutamate + 9 L-methionine + 32 L-alanine + 18 L-glutamine + 427 ADP + 13 L-aspartate + 35 L-glycine + 9 L-arginine + 6 L-asparagine + 19 L-serine + 3 L-cysteine + 6 L-histidine + 30 L-isoleucine + 18 L-proline + 24 L-threonine + 6 L-tyrosine + 22 L-leucine + 26 L-lysine + 15 L-phenylalanine + 20 L-valine  (cytoplasm)

10231. r_YOR149C_SP_degradation
   27 H2O + 27 ATP + YOR149C_sp -> 27 H+ + 27 phosphate + 3 L-methionine + L-alanine + L-glutamine + 27 ADP + 2 L-glycine + L-arginine + L-cysteine + L-isoleucine + 2 L-tryptophan + 3 L-tyrosine + 5 L-leucine + L-valine  (cytoplasm)

10232. r_YOR176W_subunit_degradation
   510 H2O + 510 ATP + YOR176W_subunit -> 510 H+ + 510 phosphate + 23 L-glutamate + 10 L-methionine + 25 L-alanine + 21 L-glutamine + 510 ADP + 18 L-aspartate + 21 L-glycine + 16 L-arginine + 16 L-asparagine + 32 L-serine + 3 L-cysteine + 7 L-histidine + 25 L-isoleucine + 22 L-proline + 25 L-threonine + 6 L-tryptophan + 16 L-tyrosine + 33 L-leucine + 33 L-lysine + 20 L-phenylalanine + 22 L-valine  (cytoplasm)

10233. r_YOR190W_SP_degradation
   27 H2O + 27 ATP + YOR190W_sp -> 27 H+ + 27 phosphate + L-methionine + 27 ADP + L-glycine + L-arginine + 2 L-asparagine + L-serine + L-cysteine + 4 L-threonine + 5 L-leucine + L-lysine + 2 L-phenylalanine + 2 L-valine  (cytoplasm)

10234. r_YOR196C_subunit_degradation
   538 H2O + 538 ATP + YOR196C_subunit -> 538 H+ + 538 phosphate + 26 L-glutamate + 12 L-methionine + 26 L-alanine + 9 L-glutamine + 538 ADP + 22 L-aspartate + 30 L-glycine + 33 L-arginine + 19 L-asparagine + 26 L-serine + 10 L-cysteine + 5 L-histidine + 16 L-isoleucine + 18 L-proline + 36 L-threonine + 5 L-tryptophan + 10 L-tyrosine + 35 L-leucine + 36 L-lysine + 10 L-phenylalanine + 31 L-valine  (cytoplasm)

10235. r_YOR221C_subunit_degradation
   468 H2O + 468 ATP + YOR221C_subunit -> 468 H+ + 468 phosphate + 16 L-glutamate + 7 L-methionine + 15 L-alanine + 17 L-glutamine + 468 ADP + 20 L-aspartate + 12 L-glycine + 14 L-arginine + 32 L-asparagine + 35 L-serine + 8 L-cysteine + 8 L-histidine + 28 L-isoleucine + 19 L-proline + 23 L-threonine + 2 L-tryptophan + 14 L-tyrosine + 41 L-leucine + 20 L-lysine + 13 L-phenylalanine + 17 L-valine  (cytoplasm)

10236. r_YOR222W_subunit_degradation
   399 H2O + 399 ATP + YOR222W_subunit -> 399 H+ + 399 phosphate + 12 L-glutamate + 15 L-methionine + 23 L-alanine + 10 L-glutamine + 399 ADP + 10 L-aspartate + 26 L-glycine + 14 L-arginine + 14 L-asparagine + 20 L-serine + 5 L-cysteine + L-histidine + 20 L-isoleucine + 13 L-proline + 18 L-threonine + 3 L-tryptophan + 13 L-tyrosine + 23 L-leucine + 27 L-lysine + 15 L-phenylalanine + 26 L-valine  (cytoplasm)

10237. r_YOR226C_subunit_degradation
   202 H2O + 202 ATP + YOR226C_subunit -> 202 H+ + 202 phosphate + 6 L-glutamate + 6 L-methionine + 16 L-alanine + 2 L-glutamine + 202 ADP + 7 L-aspartate + 10 L-glycine + 6 L-arginine + 8 L-asparagine + 12 L-serine + 3 L-cysteine + 6 L-histidine + 12 L-isoleucine + 8 L-proline + 8 L-threonine + 4 L-tyrosine + 12 L-leucine + 16 L-lysine + 4 L-phenylalanine + 11 L-valine  (cytoplasm)

10238. r_YOR241W_subunit_degradation
   712 H2O + 712 ATP + YOR241W_subunit -> 712 H+ + 712 phosphate + 37 L-glutamate + 14 L-methionine + 28 L-alanine + 15 L-glutamine + 712 ADP + 26 L-aspartate + 32 L-glycine + 24 L-arginine + 31 L-asparagine + 43 L-serine + 5 L-cysteine + 13 L-histidine + 42 L-isoleucine + 18 L-proline + 39 L-threonine + 9 L-tryptophan + 14 L-tyrosine + 51 L-leucine + 47 L-lysine + 28 L-phenylalanine + 33 L-valine  (cytoplasm)

10239. r_YOR285W_subunit_degradation
   180 H2O + 180 ATP + YOR285W_subunit -> 180 H+ + 180 phosphate + 8 L-glutamate + 5 L-methionine + 9 L-alanine + 4 L-glutamine + 180 ADP + 9 L-aspartate + 10 L-glycine + 4 L-arginine + 8 L-asparagine + 17 L-serine + L-cysteine + 5 L-histidine + 8 L-isoleucine + 9 L-proline + 2 L-threonine + 3 L-tryptophan + 6 L-tyrosine + 7 L-leucine + 10 L-lysine + 4 L-phenylalanine + 11 L-valine  (cytoplasm)

10240. r_YOR286W_subunit_degradation
   193 H2O + 193 ATP + YOR286W_subunit -> 193 H+ + 193 phosphate + 10 L-glutamate + 3 L-methionine + 11 L-alanine + 2 L-glutamine + 193 ADP + 6 L-aspartate + 9 L-glycine + 7 L-arginine + 5 L-asparagine + 7 L-serine + L-cysteine + 4 L-histidine + 7 L-isoleucine + 12 L-proline + 12 L-threonine + L-tryptophan + 5 L-tyrosine + 12 L-leucine + 18 L-lysine + 7 L-phenylalanine + 11 L-valine  (cytoplasm)

10241. r_YOR316C_subunit_degradation
   570 H2O + 570 ATP + YOR316C_subunit -> 570 H+ + 570 phosphate + 18 L-glutamate + 10 L-methionine + 30 L-alanine + 10 L-glutamine + 570 ADP + 26 L-aspartate + 30 L-glycine + 11 L-arginine + 22 L-asparagine + 41 L-serine + 5 L-cysteine + 25 L-histidine + 43 L-isoleucine + 17 L-proline + 32 L-threonine + 5 L-tryptophan + 11 L-tyrosine + 48 L-leucine + 17 L-lysine + 17 L-phenylalanine + 22 L-valine  (cytoplasm)

10242. r_YOR323C_subunit_degradation
   592 H2O + 592 ATP + YOR323C_subunit -> 592 H+ + 592 phosphate + 29 L-glutamate + 7 L-methionine + 44 L-alanine + 15 L-glutamine + 592 ADP + 37 L-aspartate + 34 L-glycine + 15 L-arginine + 20 L-asparagine + 29 L-serine + 3 L-cysteine + 9 L-histidine + 33 L-isoleucine + 9 L-proline + 28 L-threonine + 3 L-tryptophan + 11 L-tyrosine + 44 L-leucine + 39 L-lysine + 15 L-phenylalanine + 33 L-valine  (cytoplasm)

10243. r_YOR334W_subunit_degradation
   611 H2O + 611 ATP + YOR334W_subunit -> 611 H+ + 611 phosphate + 23 L-glutamate + 14 L-methionine + 20 L-alanine + 12 L-glutamine + 611 ADP + 24 L-aspartate + 8 L-glycine + 21 L-arginine + 39 L-asparagine + 50 L-serine + 6 L-cysteine + 5 L-histidine + 38 L-isoleucine + 14 L-proline + 30 L-threonine + 6 L-tryptophan + 16 L-tyrosine + 58 L-leucine + 44 L-lysine + 22 L-phenylalanine + 21 L-valine  (cytoplasm)

10244. r_YOR374W_subunit_degradation
   674 H2O + 674 ATP + YOR374W_subunit -> 674 H+ + 674 phosphate + 33 L-glutamate + 9 L-methionine + 43 L-alanine + 16 L-glutamine + 674 ADP + 26 L-aspartate + 45 L-glycine + 18 L-arginine + 27 L-asparagine + 37 L-serine + 5 L-cysteine + 8 L-histidine + 43 L-isoleucine + 21 L-proline + 30 L-threonine + 5 L-tryptophan + 18 L-tyrosine + 36 L-leucine + 38 L-lysine + 23 L-phenylalanine + 39 L-valine  (cytoplasm)

10245. r_YOR375C_subunit_degradation
   590 H2O + 590 ATP + YOR375C_subunit -> 590 H+ + 590 phosphate + 36 L-glutamate + 9 L-methionine + 35 L-alanine + 21 L-glutamine + 590 ADP + 17 L-aspartate + 48 L-glycine + 19 L-arginine + 20 L-asparagine + 38 L-serine + 6 L-cysteine + 4 L-histidine + 29 L-isoleucine + 15 L-proline + 22 L-threonine + 6 L-tryptophan + 19 L-tyrosine + 28 L-leucine + 28 L-lysine + 18 L-phenylalanine + 37 L-valine  (cytoplasm)

10246. r_YOR381W_SP_degradation
   26 H2O + 26 ATP + YOR381W_sp -> 26 H+ + 26 phosphate + L-methionine + 2 L-alanine + 26 ADP + 2 L-glycine + 3 L-serine + 3 L-cysteine + L-isoleucine + L-tryptophan + L-tyrosine + 5 L-leucine + L-valine  (cytoplasm)

10247. r_YOR384W_SP_degradation
   24 H2O + 24 ATP + YOR384W_sp -> 24 H+ + 24 phosphate + L-methionine + 3 L-alanine + 24 ADP + L-glycine + L-arginine + L-serine + L-proline + L-tyrosine + 7 L-leucine + L-phenylalanine + 2 L-valine  (cytoplasm)

10248. r_YPL015C_subunit_degradation
   464 H2O + 464 ATP + YPL015C_subunit -> 464 H+ + 464 phosphate + 27 L-glutamate + 6 L-methionine + 22 L-alanine + 15 L-glutamine + 464 ADP + 26 L-aspartate + 21 L-glycine + 11 L-arginine + 12 L-asparagine + 29 L-serine + 7 L-cysteine + 12 L-histidine + 16 L-isoleucine + 20 L-proline + 14 L-threonine + 3 L-tryptophan + 9 L-tyrosine + 34 L-leucine + 30 L-lysine + 19 L-phenylalanine + 25 L-valine  (cytoplasm)

10249. r_YPL040C_subunit_degradation
   1302 H2O + 1302 ATP + YPL040C_subunit -> 1302 H+ + 1302 phosphate + 67 L-glutamate + 16 L-methionine + 42 L-alanine + 49 L-glutamine + 1302 ADP + 52 L-aspartate + 47 L-glycine + 46 L-arginine + 51 L-asparagine + 79 L-serine + 14 L-cysteine + 34 L-histidine + 72 L-isoleucine + 41 L-proline + 52 L-threonine + 18 L-tryptophan + 42 L-tyrosine + 119 L-leucine + 79 L-lysine + 38 L-phenylalanine + 45 L-valine  (cytoplasm)

10250. r_YPL053C_SP_degradation
   27 H2O + 27 ATP + YPL053C_sp -> 27 H+ + 27 phosphate + L-methionine + L-alanine + 27 ADP + L-arginine + 2 L-serine + L-histidine + 2 L-isoleucine + 5 L-leucine + 2 L-lysine + 3 L-phenylalanine + 3 L-valine  (cytoplasm)

10251. r_YPL057C_SP_degradation
   27 H2O + 27 ATP + YPL057C_sp -> 27 H+ + 27 phosphate + L-glutamate + L-methionine + 27 ADP + L-arginine + L-asparagine + L-serine + L-cysteine + 4 L-isoleucine + 2 L-tyrosine + 6 L-leucine + 2 L-lysine + L-phenylalanine  (cytoplasm)

10252. r_YPL059W_subunit_degradation
   195 H2O + 195 ATP + YPL059W_subunit -> 195 H+ + 195 phosphate + 18 L-glutamate + 5 L-methionine + 12 L-alanine + 4 L-glutamine + 195 ADP + 6 L-aspartate + 9 L-glycine + 9 L-arginine + 5 L-asparagine + 8 L-serine + 2 L-cysteine + 10 L-isoleucine + 11 L-proline + 7 L-threonine + L-tryptophan + 4 L-tyrosine + 15 L-leucine + 9 L-lysine + 9 L-phenylalanine + 7 L-valine  (cytoplasm)

10253. r_YPL076W_SP_degradation
   27 H2O + 27 ATP + YPL076W_sp -> 27 H+ + 27 phosphate + L-glutamate + L-methionine + L-glutamine + 27 ADP + L-aspartate + 2 L-arginine + L-asparagine + L-serine + 2 L-proline + 2 L-threonine + 2 L-tryptophan + 2 L-tyrosine + 3 L-leucine + 2 L-lysine  (cytoplasm)

10254. r_YPL078C_subunit_degradation
   317 H2O + 317 ATP + YPL078C_subunit -> 317 H+ + 317 phosphate + 18 L-glutamate + 7 L-methionine + 23 L-alanine + 13 L-glutamine + 317 ADP + 9 L-aspartate + 10 L-glycine + 11 L-arginine + 10 L-asparagine + 26 L-serine + L-cysteine + 2 L-histidine + 13 L-isoleucine + 6 L-proline + 11 L-threonine + L-tryptophan + 6 L-tyrosine + 27 L-leucine + 21 L-lysine + 7 L-phenylalanine + 23 L-valine  (cytoplasm)

10255. r_YPL092W_SP_degradation
   27 H2O + 27 ATP + YPL092W_sp -> 27 H+ + 27 phosphate + 4 L-methionine + 2 L-alanine + L-glutamine + 27 ADP + L-aspartate + L-arginine + L-asparagine + L-proline + L-threonine + L-tryptophan + 2 L-leucine + 3 L-phenylalanine + 3 L-valine  (cytoplasm)

10256. r_YPL096C_A_SP_degradation
   27 H2O + 27 ATP + YPL096C_A_sp -> 27 H+ + 27 phosphate + L-methionine + L-glutamine + 27 ADP + L-aspartate + 2 L-glycine + 2 L-arginine + 2 L-serine + L-isoleucine + L-proline + L-threonine + L-tyrosine + 4 L-leucine + 2 L-phenylalanine + 2 L-valine  (cytoplasm)

10257. r_YPL097W_subunit_degradation
   639 H2O + 639 ATP + YPL097W_subunit -> 639 H+ + 639 phosphate + 20 L-glutamate + 8 L-methionine + 23 L-alanine + 22 L-glutamine + 639 ADP + 29 L-aspartate + 34 L-glycine + 28 L-arginine + 29 L-asparagine + 43 L-serine + 7 L-cysteine + 8 L-histidine + 35 L-isoleucine + 16 L-proline + 25 L-threonine + 3 L-tryptophan + 19 L-tyrosine + 55 L-leucine + 34 L-lysine + 22 L-phenylalanine + 33 L-valine  (cytoplasm)

10258. r_YPL104W_subunit_degradation
   855 H2O + 855 ATP + YPL104W_subunit -> 855 H+ + 855 phosphate + 46 L-glutamate + 16 L-methionine + 35 L-alanine + 23 L-glutamine + 855 ADP + 39 L-aspartate + 32 L-glycine + 34 L-arginine + 37 L-asparagine + 45 L-serine + 8 L-cysteine + 12 L-histidine + 43 L-isoleucine + 34 L-proline + 30 L-threonine + 5 L-tryptophan + 22 L-tyrosine + 62 L-leucine + 61 L-lysine + 39 L-phenylalanine + 36 L-valine  (cytoplasm)

10259. r_YPL111W_subunit_degradation
   432 H2O + 432 ATP + YPL111W_subunit -> 432 H+ + 432 phosphate + 20 L-glutamate + 11 L-methionine + 26 L-alanine + 4 L-glutamine + 432 ADP + 21 L-aspartate + 35 L-glycine + 8 L-arginine + 13 L-asparagine + 22 L-serine + 6 L-cysteine + 10 L-histidine + 21 L-isoleucine + 18 L-proline + 16 L-threonine + 3 L-tryptophan + 11 L-tyrosine + 35 L-leucine + 22 L-lysine + 6 L-phenylalanine + 26 L-valine  (cytoplasm)

10260. r_YPL132W_subunit_degradation
   390 H2O + 390 ATP + YPL132W_subunit -> 390 H+ + 390 phosphate + 17 L-glutamate + 6 L-methionine + 32 L-alanine + 9 L-glutamine + 390 ADP + 20 L-aspartate + 11 L-glycine + 22 L-arginine + 10 L-asparagine + 20 L-serine + 5 L-cysteine + 4 L-histidine + 24 L-isoleucine + 16 L-proline + 14 L-threonine + 2 L-tryptophan + 11 L-tyrosine + 22 L-leucine + 20 L-lysine + 20 L-phenylalanine + 16 L-valine  (cytoplasm)

10261. r_YPL134C_subunit_degradation
   403 H2O + 403 ATP + YPL134C_subunit -> 403 H+ + 403 phosphate + 12 L-glutamate + 9 L-methionine + 25 L-alanine + 10 L-glutamine + 403 ADP + 9 L-aspartate + 26 L-glycine + 13 L-arginine + 11 L-asparagine + 16 L-serine + 2 L-cysteine + 4 L-histidine + 19 L-isoleucine + 16 L-proline + 20 L-threonine + 3 L-tryptophan + 11 L-tyrosine + 28 L-leucine + 27 L-lysine + 19 L-phenylalanine + 31 L-valine  (cytoplasm)

10262. r_YPL135W_subunit_degradation
   214 H2O + 214 ATP + YPL135W_subunit -> 214 H+ + 214 phosphate + 6 L-glutamate + 9 L-methionine + 16 L-alanine + 2 L-glutamine + 214 ADP + 8 L-aspartate + 10 L-glycine + 8 L-arginine + 6 L-asparagine + 12 L-serine + 3 L-cysteine + 4 L-histidine + 11 L-isoleucine + 10 L-proline + 11 L-threonine + 4 L-tyrosine + 15 L-leucine + 15 L-lysine + 3 L-phenylalanine + 13 L-valine  (cytoplasm)

10263. r_YPL148C_subunit_degradation
   224 H2O + 224 ATP + YPL148C_subunit -> 224 H+ + 224 phosphate + 11 L-glutamate + 5 L-methionine + 9 L-alanine + 5 L-glutamine + 224 ADP + 8 L-aspartate + 8 L-glycine + 8 L-arginine + 6 L-asparagine + 12 L-serine + 6 L-cysteine + 7 L-histidine + 8 L-isoleucine + 8 L-proline + 8 L-threonine + L-tryptophan + 9 L-tyrosine + 20 L-leucine + 15 L-lysine + 10 L-phenylalanine + 10 L-valine  (cytoplasm)

10264. r_YPL172C_subunit_degradation
   600 H2O + 600 ATP + YPL172C_subunit -> 600 H+ + 600 phosphate + 11 L-glutamate + 16 L-methionine + 38 L-alanine + 15 L-glutamine + 600 ADP + 12 L-aspartate + 29 L-glycine + 24 L-arginine + 29 L-asparagine + 32 L-serine + 7 L-cysteine + 12 L-histidine + 31 L-isoleucine + 24 L-proline + 32 L-threonine + 12 L-tryptophan + 21 L-tyrosine + 46 L-leucine + 27 L-lysine + 21 L-phenylalanine + 24 L-valine  (cytoplasm)

10265. r_YPL188W_subunit_degradation
   538 H2O + 538 ATP + YPL188W_subunit -> 538 H+ + 538 phosphate + 17 L-glutamate + 6 L-methionine + 14 L-alanine + 14 L-glutamine + 538 ADP + 23 L-aspartate + 23 L-glycine + 19 L-arginine + 25 L-asparagine + 40 L-serine + 4 L-cysteine + 13 L-histidine + 29 L-isoleucine + 28 L-proline + 29 L-threonine + 4 L-tryptophan + 9 L-tyrosine + 40 L-leucine + 28 L-lysine + 19 L-phenylalanine + 31 L-valine  (cytoplasm)

10266. r_YPL189W_SP_degradation
   27 H2O + 27 ATP + YPL189W_sp -> 27 H+ + 27 phosphate + 2 L-methionine + L-alanine + L-glutamine + 27 ADP + L-aspartate + L-arginine + 4 L-serine + L-cysteine + L-histidine + 2 L-isoleucine + L-tryptophan + 2 L-leucine + 2 L-phenylalanine + 2 L-valine  (cytoplasm)

10267. r_YPL206C_subunit_degradation
   417 H2O + 417 ATP + YPL206C_subunit -> 417 H+ + 417 phosphate + 15 L-glutamate + 11 L-methionine + 19 L-alanine + 4 L-glutamine + 417 ADP + 20 L-aspartate + 15 L-glycine + 12 L-arginine + 9 L-asparagine + 16 L-serine + 6 L-cysteine + 10 L-histidine + 26 L-isoleucine + 9 L-proline + 19 L-threonine + 11 L-tryptophan + 9 L-tyrosine + 38 L-leucine + 29 L-lysine + 18 L-phenylalanine + 26 L-valine  (cytoplasm)

10268. r_YPL212C_subunit_degradation
   707 H2O + 707 ATP + YPL212C_subunit -> 707 H+ + 707 phosphate + 51 L-glutamate + 13 L-methionine + 43 L-alanine + 20 L-glutamine + 707 ADP + 36 L-aspartate + 30 L-glycine + 27 L-arginine + 26 L-asparagine + 33 L-serine + 5 L-cysteine + 9 L-histidine + 36 L-isoleucine + 29 L-proline + 18 L-threonine + 4 L-tryptophan + 21 L-tyrosine + 32 L-leucine + 63 L-lysine + 26 L-phenylalanine + 23 L-valine  (cytoplasm)

10269. r_YPL221W_SP_degradation
   27 H2O + 27 ATP + YPL221W_sp -> 27 H+ + 27 phosphate + L-methionine + 2 L-alanine + L-glutamine + 27 ADP + 3 L-cysteine + L-isoleucine + L-proline + 2 L-threonine + L-tryptophan + 5 L-leucine + 4 L-valine  (cytoplasm)

10270. r_YPL227C_SP_degradation
   27 H2O + 27 ATP + YPL227C_sp -> 27 H+ + 27 phosphate + L-glutamate + L-methionine + 2 L-alanine + 27 ADP + 3 L-arginine + 2 L-asparagine + L-isoleucine + 2 L-threonine + 4 L-leucine + 3 L-phenylalanine + 2 L-valine  (cytoplasm)

10271. r_YPL234C_SP_degradation
   27 H2O + 27 ATP + YPL234C_sp -> 27 H+ + 27 phosphate + L-methionine + 4 L-alanine + L-glutamine + 27 ADP + L-glycine + L-asparagine + 2 L-serine + L-isoleucine + 2 L-proline + L-threonine + 2 L-tyrosine + 2 L-leucine + 3 L-phenylalanine  (cytoplasm)

10272. r_YPL244C_SP_degradation
   27 H2O + 27 ATP + YPL244C_sp -> 27 H+ + 27 phosphate + L-methionine + 3 L-alanine + 27 ADP + 2 L-glycine + 3 L-serine + L-cysteine + 3 L-isoleucine + 3 L-threonine + L-tyrosine + 2 L-leucine + L-phenylalanine + L-valine  (cytoplasm)

10273. r_YPL252C_subunit_degradation
   223 H2O + 223 ATP + YPL252C_subunit -> 223 H+ + 223 phosphate + 10 L-glutamate + 6 L-methionine + 10 L-alanine + 4 L-glutamine + 223 ADP + 13 L-aspartate + 12 L-glycine + 8 L-arginine + 8 L-asparagine + 12 L-serine + 6 L-cysteine + 6 L-histidine + 11 L-isoleucine + 8 L-proline + 17 L-threonine + 4 L-tyrosine + 18 L-leucine + 9 L-lysine + 5 L-phenylalanine + 6 L-valine  (cytoplasm)

10274. r_YPL268W_subunit_degradation
   1129 H2O + 1129 ATP + YPL268W_subunit -> 1129 H+ + 1129 phosphate + 53 L-glutamate + 20 L-methionine + 32 L-alanine + 39 L-glutamine + 1129 ADP + 45 L-aspartate + 34 L-glycine + 48 L-arginine + 48 L-asparagine + 77 L-serine + 13 L-cysteine + 25 L-histidine + 69 L-isoleucine + 33 L-proline + 50 L-threonine + 9 L-tryptophan + 28 L-tyrosine + 84 L-leucine + 73 L-lysine + 47 L-phenylalanine + 43 L-valine  (cytoplasm)

10275. r_YPL271W_subunit_degradation
   80 H2O + 80 ATP + YPL271W_subunit -> 80 H+ + 80 phosphate + 2 L-glutamate + 2 L-methionine + 11 L-alanine + 4 L-glutamine + 80 ADP + L-aspartate + 2 L-glycine + 3 L-arginine + 3 L-asparagine + 7 L-serine + 3 L-isoleucine + 2 L-proline + 7 L-threonine + L-tryptophan + 4 L-tyrosine + 4 L-leucine + 4 L-lysine + L-phenylalanine + 2 L-valine  (cytoplasm)

10276. r_YPR001W_subunit_degradation
   631 H2O + 631 ATP + YPR001W_subunit -> 631 H+ + 631 phosphate + 27 L-glutamate + 17 L-methionine + 28 L-alanine + 17 L-glutamine + 631 ADP + 16 L-aspartate + 40 L-glycine + 21 L-arginine + 29 L-asparagine + 41 L-serine + 7 L-cysteine + 13 L-histidine + 32 L-isoleucine + 24 L-proline + 26 L-threonine + 6 L-tryptophan + 12 L-tyrosine + 63 L-leucine + 28 L-lysine + 19 L-phenylalanine + 21 L-valine  (cytoplasm)

10277. r_YPR006C_subunit_degradation
   747 H2O + 747 ATP + YPR006C_subunit -> 747 H+ + 747 phosphate + 41 L-glutamate + 18 L-methionine + 40 L-alanine + 19 L-glutamine + 747 ADP + 31 L-aspartate + 32 L-glycine + 26 L-arginine + 24 L-asparagine + 56 L-serine + 6 L-cysteine + 13 L-histidine + 28 L-isoleucine + 21 L-proline + 35 L-threonine + 12 L-tryptophan + 16 L-tyrosine + 50 L-leucine + 46 L-lysine + 29 L-phenylalanine + 33 L-valine  (cytoplasm)

10278. r_YPR011C_subunit_degradation
   423 H2O + 423 ATP + YPR011C_subunit -> 423 H+ + 423 phosphate + 14 L-glutamate + 3 L-methionine + 22 L-alanine + 15 L-glutamine + 423 ADP + 7 L-aspartate + 30 L-glycine + 19 L-arginine + 17 L-asparagine + 30 L-serine + 5 L-cysteine + 2 L-histidine + 15 L-isoleucine + 11 L-proline + 18 L-threonine + 6 L-tryptophan + 15 L-tyrosine + 35 L-leucine + 15 L-lysine + 15 L-phenylalanine + 33 L-valine  (cytoplasm)

10279. r_YPR020W_subunit_degradation
   149 H2O + 149 ATP + YPR020W_subunit -> 149 H+ + 149 phosphate + 5 L-glutamate + 2 L-methionine + 6 L-alanine + 7 L-glutamine + 149 ADP + 10 L-glycine + 3 L-arginine + 6 L-asparagine + 11 L-serine + L-cysteine + 2 L-histidine + 8 L-isoleucine + 3 L-proline + 3 L-threonine + 10 L-tyrosine + 16 L-leucine + 13 L-lysine + 3 L-phenylalanine + 7 L-valine  (cytoplasm)

10280. r_YPR021C_subunit_degradation
   1172 H2O + 1172 ATP + YPR021C_subunit -> 1172 H+ + 1172 phosphate + 45 L-glutamate + 13 L-methionine + 42 L-alanine + 38 L-glutamine + 1172 ADP + 67 L-aspartate + 44 L-glycine + 41 L-arginine + 76 L-asparagine + 68 L-serine + 8 L-cysteine + 18 L-histidine + 64 L-isoleucine + 23 L-proline + 38 L-threonine + 3 L-tryptophan + 42 L-tyrosine + 98 L-leucine + 74 L-lysine + 67 L-phenylalanine + 34 L-valine  (cytoplasm)

10281. r_YPR026W_SP_degradation
   27 H2O + 27 ATP + YPR026W_sp -> 27 H+ + 27 phosphate + L-glutamate + L-methionine + 2 L-alanine + 27 ADP + 2 L-arginine + 4 L-asparagine + 4 L-serine + L-isoleucine + L-tryptophan + L-tyrosine + 2 L-leucine + L-lysine + L-phenylalanine  (cytoplasm)

10282. r_YPR047W_subunit_degradation
   609 H2O + 609 ATP + YPR047W_subunit -> 609 H+ + 609 phosphate + 34 L-glutamate + 14 L-methionine + 13 L-alanine + 12 L-glutamine + 609 ADP + 32 L-aspartate + 19 L-glycine + 28 L-arginine + 27 L-asparagine + 32 L-serine + 6 L-cysteine + 14 L-histidine + 35 L-isoleucine + 20 L-proline + 28 L-threonine + 10 L-tryptophan + 15 L-tyrosine + 43 L-leucine + 40 L-lysine + 19 L-phenylalanine + 29 L-valine  (cytoplasm)

10283. r_YPR058W_subunit_degradation
   399 H2O + 399 ATP + YPR058W_subunit -> 399 H+ + 399 phosphate + 14 L-glutamate + 10 L-methionine + 27 L-alanine + 12 L-glutamine + 399 ADP + 9 L-aspartate + 31 L-glycine + 16 L-arginine + 13 L-asparagine + 16 L-serine + 5 L-cysteine + 7 L-histidine + 14 L-isoleucine + 16 L-proline + 23 L-threonine + 2 L-tryptophan + 7 L-tyrosine + 35 L-leucine + 17 L-lysine + 16 L-phenylalanine + 18 L-valine  (cytoplasm)

10284. r_YPR060C_subunit_degradation
   332 H2O + 332 ATP + YPR060C_subunit -> 332 H+ + 332 phosphate + 27 L-glutamate + 4 L-methionine + 11 L-alanine + 5 L-glutamine + 332 ADP + 14 L-aspartate + 8 L-glycine + 15 L-arginine + 13 L-asparagine + 17 L-serine + 2 L-cysteine + 4 L-histidine + 27 L-isoleucine + 16 L-proline + 11 L-threonine + L-tryptophan + 10 L-tyrosine + 20 L-leucine + 23 L-lysine + 14 L-phenylalanine + 15 L-valine  (cytoplasm)

10285. r_YPR062W_subunit_degradation
   205 H2O + 205 ATP + YPR062W_subunit -> 205 H+ + 205 phosphate + 13 L-glutamate + 8 L-methionine + 6 L-alanine + 5 L-glutamine + 205 ADP + 10 L-aspartate + 21 L-glycine + 7 L-arginine + 6 L-asparagine + 6 L-serine + 6 L-cysteine + 3 L-histidine + 10 L-isoleucine + 4 L-proline + 9 L-threonine + 2 L-tryptophan + 6 L-tyrosine + 9 L-leucine + 13 L-lysine + 4 L-phenylalanine + 11 L-valine  (cytoplasm)

10286. r_YPR069C_subunit_degradation
   380 H2O + 380 ATP + YPR069C_subunit -> 380 H+ + 380 phosphate + 26 L-glutamate + 8 L-methionine + 19 L-alanine + 10 L-glutamine + 380 ADP + 17 L-aspartate + 14 L-glycine + 7 L-arginine + 9 L-asparagine + 17 L-serine + 4 L-cysteine + 10 L-histidine + 20 L-isoleucine + 14 L-proline + 20 L-threonine + 5 L-tryptophan + 12 L-tyrosine + 23 L-leucine + 24 L-lysine + 12 L-phenylalanine + 23 L-valine  (cytoplasm)

10287. r_YPR113W_subunit_degradation
   286 H2O + 286 ATP + YPR113W_subunit -> 286 H+ + 286 phosphate + 6 L-glutamate + 9 L-methionine + 19 L-alanine + 7 L-glutamine + 286 ADP + 8 L-aspartate + 11 L-glycine + 7 L-arginine + 11 L-asparagine + 19 L-serine + 5 L-cysteine + 6 L-histidine + 8 L-isoleucine + 5 L-proline + 18 L-threonine + 4 L-tryptophan + 13 L-tyrosine + 25 L-leucine + 12 L-lysine + 13 L-phenylalanine + 15 L-valine  (cytoplasm)

10288. r_YPR121W_SP_degradation
   24 H2O + 24 ATP + YPR121W_sp -> 24 H+ + 24 phosphate + L-methionine + L-alanine + 24 ADP + 2 L-glycine + L-arginine + 2 L-cysteine + 2 L-isoleucine + L-proline + 2 L-threonine + 4 L-leucine + 2 L-phenylalanine + L-valine  (cytoplasm)

10289. r_YPR138C_SP_degradation
   27 H2O + 27 ATP + YPR138C_sp -> 27 H+ + 27 phosphate + L-glutamate + 2 L-methionine + 2 L-alanine + 27 ADP + 2 L-aspartate + 2 L-glycine + L-arginine + 2 L-serine + L-histidine + 3 L-threonine + L-tryptophan + L-tyrosine + L-leucine + L-phenylalanine + L-valine  (cytoplasm)

10290. r_YPR139C_SP_degradation
   27 H2O + 27 ATP + YPR139C_sp -> 27 H+ + 27 phosphate + L-glutamate + L-methionine + L-alanine + 27 ADP + L-aspartate + 2 L-glycine + L-arginine + 3 L-asparagine + L-isoleucine + 2 L-proline + 3 L-threonine + L-tryptophan + L-tyrosine + L-leucine + L-lysine + L-phenylalanine  (cytoplasm)

10291. r_YPR140W_subunit_degradation
   495 H2O + 495 ATP + YPR140W_subunit -> 495 H+ + 495 phosphate + 27 L-glutamate + 10 L-methionine + 17 L-alanine + 7 L-glutamine + 495 ADP + 23 L-aspartate + 19 L-glycine + 28 L-arginine + 17 L-asparagine + 31 L-serine + 2 L-cysteine + 6 L-histidine + 18 L-isoleucine + 27 L-proline + 18 L-threonine + 10 L-tryptophan + 12 L-tyrosine + 40 L-leucine + 26 L-lysine + 23 L-phenylalanine + 21 L-valine  (cytoplasm)